# Cardiolipin Biosynthesis CL(14:1(9Z)/15:0/18:0/18:2(9Z,12Z)) (SMP0097146, PW098169)

Organism: Drosophila melanogaster
Category: Metabolic

## Reactions and transport
1. NADH + Dihydroxyacetone phosphate + Hydrogen Ion => NAD + Glycerol 3-phosphate; enzyme: Glycerol-3-phosphate dehydrogenase [NAD(+)], cytoplasmic (Gpdh)
2. Myristoleoyl-CoA + Glycerol 3-phosphate => Coenzyme A + LPA(14:1(9Z)/0:0); enzyme: BcDNA.GH07066 (mino)
3. Pentadecanoyl-CoA + LPA(14:1(9Z)/0:0) => Coenzyme A + PA(14:1(9Z)/15:0); enzyme: 1-acyl-sn-glycerol-3-phosphate acyltransferase (Agpat1)
4. Transport: PA(14:1(9Z)/15:0) [Mitochondrial Outer Membrane] => PA(14:1(9Z)/15:0) [Mitochondrial Inner Membrane]
5. Cytidine triphosphate + PA(14:1(9Z)/15:0) => CDP-DG(14:1(9Z)/15:0) + Pyrophosphate; enzyme: Phosphatidate cytidylyltransferase (CdsA-RA); EC 2.7.7.41
6. CDP-DG(14:1(9Z)/15:0) + Glycerol 3-phosphate => Cytidine monophosphate + PGP(14:1(9Z)/15:0); enzyme: CDP-diacylglycerol--glycerol-3-phosphate 3-phosphatidyltransferase (PL D); EC 2.7.8.5
7. Water + PGP(14:1(9Z)/15:0) => PG(14:1(9Z)/15:0) + Phosphate; enzyme: Phosphatidylglycerophosphatase and protein-tyrosine phosphatase 1 (PTPMT1)
8. CDP-DG(18:0/18:2(9Z,12Z)) + PG(14:1(9Z)/15:0) => Cytidine monophosphate + CL(14:1(9Z)/15:0/18:0/18:2(9Z,12Z)); enzyme: Probable cardiolipin synthase (CMP-forming) (CLS)

## Linked pathways
Glycolysis via Dihydroxyacetone phosphate

## Proteins
Phosphatidate cytidylyltransferase (CdsA-RA, B6IDT4); BcDNA.GH07066 (mino, Q9Y137); 1-acyl-sn-glycerol-3-phosphate acyltransferase (Agpat1, Q9VYJ4); Glycerol-3-phosphate dehydrogenase [NAD(+)], cytoplasmic (Gpdh, Q9VML0); CDP-diacylglycerol--glycerol-3-phosphate 3-phosphatidyltransferase (PL D, Q9VE36); Phosphatidylglycerophosphatase and protein-tyrosine phosphatase 1 (PTPMT1, Q9VCI6); Probable cardiolipin synthase (CMP-forming) (CLS, Q9VBN4)

## Metabolites
CDP-DG(14:1(9Z)/15:0); CDP-DG(18:0/18:2(9Z,12Z)); CL(14:1(9Z)/15:0/18:0/18:2(9Z,12Z)); Coenzyme A; Cytidine monophosphate; Cytidine triphosphate; Dihydroxyacetone phosphate; Glycerol 3-phosphate; Hydrogen Ion; LPA(14:1(9Z)/0:0); Myristoleoyl-CoA; NAD; NADH; PA(14:1(9Z)/15:0); PG(14:1(9Z)/15:0); PGP(14:1(9Z)/15:0); Pentadecanoyl-CoA; Phosphate; Pyrophosphate; Water

## Summary
Cardiolipin (CL) is an important component of the inner mitochondrial membrane where it constitutes about 20% of the total lipid composition. It is essential for the optimal function of numerous enzymes that are involved in mitochondrial energy metabolism (Wikipedia). Cardiolipin biosynthesis occurs mainly in the mitochondria, but there also exists an alternative synthesis route for CDP-diacylglycerol that takes place in the endoplasmic reticulum. This second route may supplement this pathway. All membrane-localized enzymes are coloured dark green in the image. First, dihydroxyacetone phosphate (or glycerone phosphate) from glycolysis is used by the cytosolic enzyme glycerol-3-phosphate dehydrogenase [NAD(+)] to synthesize sn-glycerol 3-phosphate. Second, the mitochondrial outer membrane enzyme glycerol-3-phosphate acyltransferase esterifies an acyl-group to the sn-1 position of sn-glycerol 3-phosphate to form 1-acyl-sn-glycerol 3-phosphate (lysophosphatidic acid or LPA). Third, the enzyme 1-acyl-sn-glycerol-3-phosphate acyltransferase converts LPA into phosphatidic acid (PA or 1,2-diacyl-sn-glycerol 3-phosphate) by esterifying an acyl-group to the sn-2 position of the glycerol backbone. PA is then transferred to the inner mitochondrial membrane to continue cardiolipin synthesis. Fourth, magnesium-dependent phosphatidate cytidylyltransferase catalyzes the conversion of PA into CDP-diacylglycerol. Fifth, CDP-diacylglycerol--glycerol-3-phosphate 3-phosphatidyltransferase synthesizes phosphatidylglycerophosphate (PGP). Sixth, phosphatidylglycerophosphatase and protein-tyrosine phosphatase dephosphorylates PGP to form phosphatidylglycerol (PG). Last, cardiolipin synthase catalyzes the synthesis of cardiolipin by transferring a phosphatidyl group from a second CDP-diacylglycerol to PG. It requires a divalent metal cation cofactor.